One subsystem of Gut microbiome atlas model msp_0003, a genome-scale metabolic model of Bacteroides cellulosilyticus (metagenomic species pangenome msp_0003): 8 reactions.
The model file names no subsystems; reactions are grouped by the subsystem or pathway that their identifiers have in BiGG, VMH, KEGG or MetaCyc, so a group may be only a fragment of its pathway.

reaction | equation | compartment | EC | gene rule | PMID
Carbonic acid hydro-lyase | H+ + H2CO3 <-> H2O + CO2 | cytosol | 4.2.1.1 | - | -
Ammonia:(acceptor) oxidoreductase | NADH + 2 H+ + Hydroxylamine -> H2O + NAD + NH3 | cytosol | 1.7.1.10, 1.7.99.1 | - | -
Nitrile aminohydrolase | 2 H2O + R-CN <-> NH3 + Carboxylic acid | cytosol | 3.5.5.1, 3.5.5.2, 3.5.5.5, 3.5.5.7 | - | -
ATP:carbamate phosphotransferase | ADP + Carbamoylphosphate -> ATP + H+ + Carbamate | cytosol | 2.7.2.2 | - | -
ethylnitronate:oxygen 2-oxidoreductase (nitrite-forming) | O2 + FMNH2 + Ethylnitronate -> H2O + FMN + Acetaldehyde + Nitrite | cytosol | 1.13.12.16 | - | -
Ferrocytochrome-c:oxygen oxidoreductase | 2 H+ + Nitrite + Cytochrome c2+ -> H2O + Cytochrome c3+ + NO | cytosol | 1.7.2.1 | - | -
ammonia:ferricytochrome-c oxidoreductase | 2 H2O + NH3 + 6 Cytochrome c3+ -> 8 H+ + Nitrite + 6 Cytochrome c2+ | cytosol | 1.7.2.2 | - | -
Reduced azurin:oxygen oxidoreductase | 2 H+ + Nitrite + Reduced azurin -> H2O + NO + Oxidized azurin | cytosol | 1.7.2.1 | - | -

Subsystem: Nitrogen metabolism